One subsystem of Ax_model_Jan_17_2025 (sDiegoMart/coralme), a genome-scale metabolic model of Achromobacter: 6 reactions and 8 genes.

- Dihydroxyacetone phosphate → Phosphate + Methylglyoxal in the cytosol. Methylglyoxal synthase (EC 4.2.3.3), encoded by 222.273.peg.3859.
- Reduced glutathione + Methylglyoxal → (R)-S-Lactoylglutathione in the cytosol. Lactoylglutathione lyase (EC 4.4.1.5), encoded by 222.273.peg.959.
- (R)-S-Lactoylglutathione + H2O → H+ + Reduced glutathione + D-Lactate in the cytosol. Hydroxyacylglutathione hydrolase (EC 3.1.2.6), encoded by 222.273.peg.797.
- H+ + Methylglyoxal + NADPH → NADP+ + Acetol cytosol in the cytosol. Aldose reductase (methylglyoxal) (EC 1.1.1, 1.1.1.-), encoded by 222.273.peg.5172 or 222.273.peg.2259 or 222.273.peg.4746.
- H+ + Methylglyoxal + NADH → NAD+ + D-Lactaldehyde in the cytosol. D-Lactaldehyde:NAD+ 1-oxidoreductase (EC 1.1.1.78, 1.1.1.79), encoded by 222.273.peg.4282.
- H+ + Methylglyoxal + NADH → NAD+ + Acetol cytosol in the cytosol. Aldose reductase (methylglyoxal) (nadh), encoded by 222.273.peg.4955.

Subsystem: Methylglyoxal Metabolism